EColiCore2 (ECC2) (marco-corrao/iCH360_paper): genome-scale metabolic model of an organism or community that the file does not name
File ecc2_standardized.xml in the GitHub repository marco-corrao/iCH360_paper.

The model has 499 reactions, 486 metabolites and 0 genes. Metabolites by compartment: cytosol 421, periplasm 36, extracellular space 29.
The model file names no subsystems; reactions are grouped by the subsystem or pathway that their identifiers have in BiGG, VMH, KEGG or MetaCyc, so a group may be only a fragment of its pathway.

Subsystems (reactions, genes):
- Cofactor and Prosthetic Group Biosynthesis: 106, 0
- Membrane Lipid Metabolism: 31, 0
- Exchange and demand reactions: 30, 0
- Transport, Outer Membrane Porin: 27, 0
- Nucleotide Salvage Pathway: 24, 0
- Cell Envelope Biosynthesis: 23, 0
- Purine and Pyrimidine Biosynthesis: 21, 0
- Transport, Inner Membrane: 18, 0
- Tyrosine, Tryptophan, and Phenylalanine Metabolism: 18, 0
- Valine, leucine, and isoleucine metabolism: 16, 0
- Inorganic Ion Transport and Metabolism: 16, 0
- Glycolysis / Gluconeogenesis: 14, 0
- Arginine and proline metabolism: 12, 0
- Glycerophospholipid metabolism: 12, 0
- Threonine and Lysine Metabolism: 12, 0
- Lipopolysaccharide Biosynthesis / Recycling: 12, 0
- Citric Acid Cycle: 10, 0
- Histidine metabolism: 10, 0
- Pentose phosphate pathway: 10, 0
- Methionine Metabolism: 9, 0
- Oxidative Phosphorylation: 9, 0
- Alternate Carbon Metabolism: 7, 0
- Pyruvate metabolism: 7, 0
- Cysteine Metabolism: 6, 0
- Folate Metabolism: 6, 0
- Anaplerotic Reactions: 6, 0
- Glycine and Serine Metabolism: 4, 0
- Alanine and Aspartate Metabolism: 3, 0
- Exchange/demand reaction: 2, 0
- Reactions with no subsystem: 2, 0
- Transport: 2, 0
- Glutamate metabolism: 2, 0
- Glyoxylate Metabolism: 2, 0
- Methylglyoxal Metabolism: 2, 0
- Murein Biosynthesis: 2, 0
- Biomass and maintenance functions: 1, 0
- Nitrogen metabolism: 1, 0
- Iron uptake and metabolism: 1, 0
- Butanoate metabolism: 1, 0
- Respiration: 1, 0
- Sulfur metabolism: 1, 0

Biomass reaction Ec_biomass_iJO1366_core_53p95M: 0.000223 10-Formyltetrahydrofolate [cytosol] + 2.6e-05 [2Fe-2S]iron-sulfurcluster [cytosol] + 0.000223 2-Octaprenyl-6-hydroxyphenol [cytosol] + 0.00026 [4Fe-4S]iron-sulfurcluster [cytosol] + 0.51369 L-Alanine [cytosol] + 0.000223 S-Adenosyl-L-methionine [cytosol] + 0.29579 L-Arginine [cytosol] + 0.24105 L-Asparagine [cytosol] + 0.24105 L-Aspartate [cytosol] + 54.1248 ATP [cytosol] + 0.000122 bis-molybdopteringuaninedinucleotide [cytosol] + 2e-06 Biotin [cytosol] + 0.005205 Calcium [cytosol] + 0.005205 Chloride [cytosol] + 0.000576 CoenzymeA [cytosol] + 2.5e-05 Co2+ [cytosol] + 0.13351 CTP [cytosol] + 0.000709 Cu2+ [cytosol] + 0.09158 L-Cysteine [cytosol] + 0.026166 dATP [cytosol] + 0.027017 dCTP [cytosol] + 0.027017 dGTP [cytosol] + 0.026166 dTTP [cytosol] + 0.000223 Flavinadeninedinucleotideoxidized [cytosol] + 0.006715 Fe2+ [cytosol] + 0.007808 Fe3+ [cytosol] + 0.26316 L-Glutamine [cytosol] + 0.26316 L-Glutamate [cytosol] + 0.61264 Glycine [cytosol] + 0.2151 GTP [cytosol] + 48.6015 H2O [cytosol] + 0.094738 L-Histidine [cytosol] + 0.29053 L-Isoleucine [cytosol] + 0.19519 potassium [cytosol] + 0.45053 L-Leucine [cytosol] + 0.34316 L-Lysine [cytosol] + 0.15369 L-Methionine [cytosol] + 0.008675 magnesium [cytosol] + 0.000223 5,10-Methylenetetrahydrofolate [cytosol] + 0.000691 Mn2+ [cytosol] + 7e-06 Molybdate [cytosol] + 0.001831 Nicotinamideadeninedinucleotide [cytosol] + 0.000447 Nicotinamideadeninedinucleotidephosphate [cytosol] + 0.013013 Ammonium [cytosol] + 0.000323 nickel [cytosol] + 0.017868 phosphatidylethanolamine(dihexadecanoyl,n-C16:0) [cytosol] + 0.054154 phosphatidylethanolamine(dihexadec-9enoyl,n-C16:1) [cytosol] + 0.18527 L-Phenylalanine [cytosol] + 0.000223 Protoheme [cytosol] + 0.22106 L-Proline [cytosol] + 0.000223 Pyridoxal5#-phosphate [cytosol] + 0.000223 Riboflavin [cytosol] + 0.21579 L-Serine [cytosol] + 0.000223 Siroheme [cytosol] + 0.004338 Sulfate [cytosol] + 0.000223 5,6,7,8-Tetrahydrofolate [cytosol] + 0.000223 Thiaminediphosphate [cytosol] + 0.25369 L-Threonine [cytosol] + 0.056843 L-Tryptophan [cytosol] + 0.1379 L-Tyrosine [cytosol] + 5.5e-05 Undecaprenyldiphosphate [cytosol] + 0.1441 UTP [cytosol] + 0.42316 L-Valine [cytosol] + 0.000341 Zinc [cytosol] + 0.019456 KDO(2)-lipidIV(A) [extracellular space] + 0.013894 twodisacharidelinkedmureinunits,pentapeptidecrosslinkedtetrapeptide(A2pm-D-ala)(middleofchain) [periplasm] + 0.045946 phosphatidylethanolamine(dihexadecanoyl,n-C16:0) [periplasm] + 0.02106 phosphatidylethanolamine(dihexadec-9enoyl,n-C16:1) [periplasm] => 53.95 ADP [cytosol] + 53.95 H+ [cytosol] + 53.9457 Phosphate [cytosol] + 0.7739 Diphosphate [cytosol]